Cardiolipin Biosynthesis CL(16:0/17:0/23:0/25:0) (SMP0301893)

Organism: Mus musculus
Category: Metabolite Pathway / Metabolic

Description
Cardiolipin (CL) is an important component of the inner mitochondrial membrane where it constitutes about 20% of the total lipid composition. It is essential for the optimal function of numerous enzymes that are involved in mitochondrial energy metabolism (Wikipedia). Cardiolipin biosynthesis occurs mainly in the mitochondria, but there also exists an alternative synthesis route for CDP-diacylglycerol that takes place in the endoplasmic reticulum. This second route may supplement this pathway. All membrane-localized enzymes are coloured dark green in the image. First, dihydroxyacetone phosphate (or glycerone phosphate) from glycolysis is used by the cytosolic enzyme glycerol-3-phosphate dehydrogenase [NAD(+)] to synthesize sn-glycerol 3-phosphate. Second, the mitochondrial outer membrane enzyme glycerol-3-phosphate acyltransferase esterifies an acyl-group to the sn-1 position of sn-glycerol 3-phosphate to form 1-acyl-sn-glycerol 3-phosphate (lysophosphatidic acid or LPA). Third, the enzyme 1-acyl-sn-glycerol-3-phosphate acyltransferase converts LPA into phosphatidic acid (PA or 1,2-diacyl-sn-glycerol 3-phosphate) by esterifying an acyl-group to the sn-2 position of the glycerol backbone. PA is then transferred to the inner mitochondrial membrane to continue cardiolipin synthesis. Fourth, magnesium-dependent phosphatidate cytidylyltransferase catalyzes the conversion of PA into CDP-diacylglycerol. Fifth, CDP-diacylglycerol--glycerol-3-phosphate 3-phosphatidyltransferase synthesizes phosphatidylglycerophosphate (PGP). Sixth, phosphatidylglycerophosphatase and protein-tyrosine phosphatase dephosphorylates PGP to form phosphatidylglycerol (PG). Last, cardiolipin synthase catalyzes the synthesis of cardiolipin by transferring a phosphatidyl group from a second CDP-diacylglycerol to PG. It requires a divalent metal cation cofactor.

References
PMID 3027100, PMID 3755721, PMID 3015943, PMID 1721057, PMID 16682971, PMID 16141072